Path2Models BMID000000141925: Styrene degradation
Organism: Caulobacter segnis (strain ATCC 21756 / DSM 7131 / JCM 7823 / NBRC 15250 / LMG 17158 / TK0059)
7 reactions and 14 genes.
The model assigns no subsystems; reactions are grouped by the KEGG pathway of their KEGG reaction, so a group may be only a fragment of its pathway. Arrows are two-way because the pipeline did not curate directions.

- 4-maleylacetoacetate <=> 4-fumarylacetoacetate(2-) in the intracellular. 4-Maleylacetoacetate cis-trans-isomerase (EC 5.2.1.2), encoded by Cseg_4055 or MetaCyc_GHVG_4111_MONOMER.
- H2O + 4-fumarylacetoacetate(2-) <=> H(+) + acetoacetate + fumarate(2-) in the intracellular. 4-fumarylacetoacetate fumarylhydrolase (EC 3.7.1.2), encoded by Cseg_1158 or MetaCyc_GHVG_1179_MONOMER or MetaCyc_GHVG_1927_MONOMER or MetaCyc_GHVG_3605_MONOMER or MetaCyc_GHVG_4110_MONOMER.
- H(+) + 4-maleylacetoacetate <=> homogentisate + dioxygen in the intracellular. Homogentisate:oxygen 1,2-oxidoreductase (decyclizing) (EC 1.13.11.5), encoded by Cseg_1157 or MetaCyc_GHVG_1178_MONOMER.
- H(+) + H2O + 2-phenylacetamide <=> H(+) + NH4(+) + phenylacetate in the intracellular. 2-phenylacetamide amidohydrolase (EC 3.5.1.4), encoded by Cseg_1263 or Cseg_1619.
- H2O + acrylamide <=> acrylate + NH4(+) in the intracellular. R05551 (EC 3.5.1.4, 3.5.1.49), encoded by Cseg_1263 or Cseg_1619 or MetaCyc_GHVG_1285_MONOMER or MetaCyc_GHVG_1644_MONOMER or MetaCyc_GHVG_1102_MONOMER.
- H(+) + 2 H2O + acrylonitrile <=> H(+) + acrylate + NH4(+) in the intracellular. Acrylonitrile aminohydrolase (EC 3.5.5.1, 3.5.5.5, 3.5.5.7), no gene assigned.
- H2O + acrylonitrile <=> acrylamide in the intracellular. acrylamide hydro-lyase (EC 4.2.1.66, 4.2.1.84), no gene assigned.

Genes: Cseg_4055, MetaCyc_GHVG_4111_MONOMER, Cseg_1157, MetaCyc_GHVG_1178_MONOMER, Cseg_1158, MetaCyc_GHVG_1179_MONOMER, MetaCyc_GHVG_1927_MONOMER, MetaCyc_GHVG_3605_MONOMER, MetaCyc_GHVG_4110_MONOMER, Cseg_1263, Cseg_1619, MetaCyc_GHVG_1285_MONOMER, MetaCyc_GHVG_1644_MONOMER, MetaCyc_GHVG_1102_MONOMER